One subsystem of iCTB272 (ssbio/c_trachomatis), a genome-scale metabolic model of an organism or community that the file does not name: 15 reactions and 10 genes.
The model file names no subsystems; reactions are grouped by the subsystem or pathway that their identifiers have in BiGG, VMH, KEGG or MetaCyc, so a group may be only a fragment of its pathway.

- NAD + Phosphate + Glyceraldehyde3-phosphate <=> NADH + H+ + 1,3-Bisphospho-D-glycerate in the cytosol. D-Glyceraldehyde-3-phosphate:NAD+ oxidoreductase(phosphorylating) (EC 1.2.1.59, 1.2.1.12), encoded by CTL0777.
- ATP + 3-Phosphoglycerate <=> ADP + 1,3-Bisphospho-D-glycerate in the cytosol. ATP:3-phospho-D-glycerate 1-phosphotransferase (EC 2.7.2.3), encoded by CTL0062.
- Oxaloacetate + GTP => CO2 + GDP + Phosphoenolpyruvate in the cytosol. GTP:oxaloacetate carboxy-lyase (adding GTP;phosphoenolpyruvate-forming) (EC 4.1.1.32), encoded by CTL0079.
- ADP + Phosphoenolpyruvate + H+ => ATP + Pyruvate in the cytosol. ATP:pyruvate 2-O-phosphotransferase (EC 2.7.1.40), no gene assigned.
- Pyruvate + TPP + H+ => CO2 + 2-Hydroxyethyl-ThPP in the cytosol. pyruvate:thiamin diphosphate acetaldehydetransferase (decarboxylating) (EC 4.1.1.1, 1.2.4.1, 2.2.1.6), encoded by CTL0501.
- Lipoamide + 2-Hydroxyethyl-ThPP => TPP + S-Acetyldihydrolipoamide in the cytosol. 2-(alpha-Hydroxyethyl)thiamine diphosphate:lipoamide (EC 1.2.4.1), encoded by CTL0500A and CTL0501.
- CoA + S-Acetyldihydrolipoamide => Acetyl-CoA + Dihydrolipoamide in the cytosol. acetyl-CoA:enzyme N6-(dihydrolipoyl)lysine S-acetyltransferase (EC 2.3.1.12), encoded by CTL0503.
- NADH + Pyruvate + H+ => NAD + L-Lactate in the cytosol. (S)-Lactate:NAD+ oxidoreductase (EC 1.1.1.27), no gene assigned.
- 2-Phospho-D-glycerate <=> H2O + Phosphoenolpyruvate in the cytosol. 2-phospho-D-glycerate hydro-lyase (phosphoenolpyruvate-forming) (EC 4.2.1.11), no gene assigned.
- beta-D-Glucose 6-phosphate <=> D-fructose-6-phosphate in the cytosol. beta-D-Glucose 6-phosphate ketol-isomerase (EC 5.3.1.9), encoded by CTL0641.
- D-glucose-6-phosphate <=> D-fructose-6-phosphate in the cytosol. D-glucose-6-phosphate aldose-ketose-isomerase (EC 5.3.1.9), no gene assigned.
- Glyceraldehyde3-phosphate <=> Glycerone-phosphate in the cytosol. D-glyceraldehyde-3-phosphate aldose-ketose-isomerase (EC 5.3.1.1), encoded by CTL0587.
- 2-Phospho-D-glycerate <=> 3-Phosphoglycerate in the cytosol. 2-Phospho-D-glycerate 2,3-phosphomutase (EC 5.4.2.12, 5.4.2.1, 5.4.2.11), encoded by CTL0091.
- ADPglucose + glycogen(n-1) <=> ADP + Glycogen in the cytosol. glycogen synthase (ADPGlc) (EC 2.4.1.21), encoded by CTL0167.
- ATP + CoA + Acetate => PPi + AMP + Acetyl-CoA + H+ in the cytosol. Acetate:CoA ligase (AMP-forming) (EC 6.2.1.1), no gene assigned.

Subsystem: Glycolysis / Gluconeogenesis